Path2Models BMID000000141768: Galactose metabolism
Organism: Prevotella melaninogenica (strain ATCC 25845 / DSM 7089 / JCM 6325 / VPI 2381 / B282)
23 reactions and 10 genes.
The model assigns no subsystems; reactions are grouped by the KEGG pathway of their KEGG reaction, so a group may be only a fragment of its pathway. Arrows are two-way because the pipeline did not curate directions.

reaction | equation | compartment | EC | gene rule | PMID
MNXR14890_i: ATP:alpha-D-glucose 6-phosphotransferase | H(+) + alpha-D-glucose 6-phosphate(2-) + ADP <-> ATP + alpha-D-glucose | intracellular | 2.7.1.1, 2.7.1.2 | HMPREF0659_RS04580 | -
MNXR35625_i: Lactose galactohydrolase | H2O + lactose <-> D-galactopyranose + alpha-D-glucose | intracellular | 3.2.1.108, 3.2.1.23 | HMPREF0659_RS05340 | -
MNXR14892_i: alpha-D-Glucose 6-phosphate phosphohydrolase | H2O + alpha-D-glucose 6-phosphate(2-) <-> phosphate + alpha-D-glucose | intracellular | 3.1.3.9 | HMPREF0659_RS04580 | -
MNXR35877_i: R03634 | raffinose + D-galactopyranose <-> stachyose + H2O | intracellular | 3.2.1.22 | HMPREF0659_RS06660 | -
MNXR59878_i: R05549 | melibiose + D-galactopyranose <-> manninotriose + H2O | intracellular | 3.2.1.22 | HMPREF0659_RS06660 | -
MNXR32322_i: Raffinose galactohydrolase | H2O + raffinose <-> sucrose + D-galactopyranose | intracellular | 3.2.1.22 | HMPREF0659_RS06660 | -
MNXR31560_i: Galactosylglycerol galactohydrolase | H2O + 3-beta-D-galactosyl-sn-glycerol <-> alditol + D-galactopyranose | intracellular | 3.2.1.22 | HMPREF0659_RS06660 | -
MNXR31168_i: Epimelibiose galactohydrolase | H2O + Epimelibiose <-> D-mannopyranose + D-galactopyranose | intracellular | 3.2.1.22 | HMPREF0659_RS06660 | -
MNXR55703_i: Melibiitol galactohydrolase | H2O + 1-O-β-D-glucopyranosyl-D-mannitol <-> D-glucitol + D-galactopyranose | intracellular | 3.2.1.22 | HMPREF0659_RS06660 | -
MNXR31508_i: 3-O-alpha-D-Galactosyl-1D-myo-inositol galactohydrolase | H2O + alpha-D-galactosyl-(1->3)-1D-myo-inositol <-> myo-inositol + D-galactopyranose | intracellular | 3.2.1.22 | HMPREF0659_RS06660 | -
MNXR32659_i: ATP:D-galactose 1-phosphotransferase | H(+) + alpha-D-galactose 1-phosphate(2-) + ADP <-> ATP + D-galactopyranose | intracellular | 2.7.1.6 | galK | -
MNXR59222_i: Galactan galactohydrolase | H2O + galactan <-> galactan + D-galactopyranose | intracellular | 3.2.1.23 | HMPREF0659_RS05340 | -
MNXR31035_i: melibiose galactohydrolase | melibiose + H2O <-> D-glucopyranose + D-galactopyranose | intracellular | 3.2.1.20, 3.2.1.22 | HMPREF0659_RS06660 | -
MNXR55928_i: sucrose glucohydrolase | sucrose + H2O <-> beta-D-fructofuranose + D-glucopyranose | intracellular | 3.2.1.10, 3.2.1.20, 3.2.1.26, 3.2.1.48 | HMPREF0659_RS07095 | -
MNXR4173_i: ATP:D-tagatose-6-phosphate 1-phosphotransferase | H(+) + D-tagatose 1,6-bisphosphate + ADP <-> ATP + D-tagatofuranose 6-phosphate(2-) | intracellular | 2.7.1.11, 2.7.1.144, 2.7.1.145, 2.7.1.56 | pfkA | -
MNXR59463_i: CTP:D-Tagatose 6-phosphate 1-phosphotransferase | 2 H(+) + D-tagatose 1,6-bisphosphate + CDP <-> CTP(3-) + D-tagatofuranose 6-phosphate(2-) | intracellular | 2.7.1.11 | pfkA | -
MNXR59464_i: UTP:D-Tagatose 6-phosphate 1-phosphotransferase | 2 H(+) + D-tagatose 1,6-bisphosphate + UDP <-> UTP (3-) + D-tagatofuranose 6-phosphate(2-) | intracellular | 2.7.1.11 | pfkA | -
MNXR59465_i: ITP:D-Tagatose 6-phosphate 1-phosphotransferase | 2 H(+) + D-tagatose 1,6-bisphosphate + IDP <-> ITP(3-) + D-tagatofuranose 6-phosphate(2-) | intracellular | 2.7.1.11 | pfkA | -
MNXR37123_i: UTP:alpha-D-glucose-1-phosphate uridylyltransferase | H(+) + diphosphate(3-) + UDP-D-glucose(2-) <-> H(+) + UTP (3-) + alpha-D-glucose 1-phosphate(2-) | intracellular | 2.7.7.9 | MetaCyc_GH7V_610_MONOMER | -
MNXR34277_i: alpha-D-Glucose 1-phosphate 1,6-phosphomutase | alpha-D-glucose 6-phosphate(2-) <-> alpha-D-glucose 1-phosphate(2-) | intracellular | 5.4.2.10, 5.4.2.2, 5.4.2.5, 5.4.2.6, 5.4.2.8 | MetaCyc_GH7V_1883_MONOMER | -
MNXR56013_i: UDP-glucose:alpha-D-galactose-1-phosphate uridylyltransferase | alpha-D-galactose 1-phosphate(2-) + UDP-D-glucose(2-) <-> alpha-D-glucose 1-phosphate(2-) + UDP-alpha-D-galactose | intracellular | 2.7.7.12 | - | -
MNXR55998_i: UDP-glucose 4-epimerase | UDP-D-glucose(2-) <-> UDP-alpha-D-galactose | intracellular | 5.1.3.2 | galE or MetaCyc_GH7V_1734_MONOMER | -
MNXR55999_i: UDP-D-galactopyranose furanomutase | UDP-alpha-D-galactose <-> UDP-alpha-D-galactofuranose | intracellular | 5.4.99.9 | - | -